Unconfirmed_Organism:_Clostridioides_difficile_630_SEED_model (opencobra/COBRA.papers): Pantothenate and CoA biosynthesis
Organism: Clostridioides difficile 630
11 reactions and 19 genes.
The model file names no subsystems; reactions are grouped by the subsystem or pathway that their identifiers have in BiGG, VMH, KEGG or MetaCyc, so a group may be only a fragment of its pathway.

1. CoA:apo-[acyl-carrier-protein] pantetheinephosphotransferase, EC 2.7.8.-, 2.7.8.7
   CoA + apo-ACP ⇌ Adenosine 3-5-bisphosphate + ACP  (cytosol_0)
   Genes: CDIF630_RS18970 or (WP_011861547.1 or KNZ77_RS03200 or CDIF630_RS13345)

2. ATP:pantothenate 4'-phosphotransferase, EC 2.7.1.33
   ATP + PAN ⇌ ADP + H+ + 4-phosphopantothenate  (cytosol_0)
   Genes: CDIF630_RS19450

3. 4 Phosphopantothenate L cysteine ligase, EC 6.3.2.5
   CTP + L-Cysteine + 4-phosphopantothenate → PPi + CMP + 2 H+ + (R)-4'-Phosphopantothenoyl-L-cysteine  (cytosol_0)
   Genes: CDIF630_RS14270

4. N-[(R)-4'-Phosphopantothenoyl]-L-cysteine carboxy-lyase, EC 4.1.1.36
   H+ + (R)-4'-Phosphopantothenoyl-L-cysteine → CO2 + Phosphopantetheine  (cytosol_0)
   Genes: CDIF630_RS14270 and CDIF630_RS14270

5. ATP:pantetheine-4'-phosphate adenylyltransferase, EC 2.7.7.3
   ATP + Phosphopantetheine ⇌ PPi + Dephospho-CoA  (cytosol_0)
   Genes: CDIF630_RS14115

6. ATP:dephospho-CoA 3'-phosphotransferase, EC 2.7.1.24
   ATP + Dephospho-CoA → ADP + CoA + H+  (cytosol_0)
   Genes: CDIF630_RS06455 or coaE

7. 4 Phosphopantothenate L cysteine ligase, EC 6.3.2.5, 6.3.2.51
   ATP + L-Cysteine + 4-phosphopantothenate → PPi + AMP + 2 H+ + (R)-4'-Phosphopantothenoyl-L-cysteine  (cytosol_0)
   Genes: CDIF630_RS14270

8. Pantoate NADP plus 2 oxidoreductase, EC 1.1.1.169
   NADP + Pantoate ⇌ NADPH + H+ + 2-Dehydropantoate  (cytosol_0)
   Genes: (WP_071605616.1 or CDIF630_RS08755) or (WP_011860663.1 or CDIF630_RS01510) or (WP_011860663.1 or CDIF630_RS01510)

9. 5 10 Methylenetetrahydrofolate 3 methyl 2 oxobutanoate hydroxymethyltransferase, EC 2.1.2.11
   H2O + 3-Methyl-2-oxobutanoate + 5-10-Methylenetetrahydrofolate ⇌ Tetrahydrofolate + 2-Dehydropantoate  (cytosol_0)
   Genes: (WP_003439367.1 or CDIF630_RS08490) or (CDIF630_RS01685 or CDIF630_RS04880)

10. 2,3-Dihydroxy-3-methylbutanoate:NADP+ oxidoreductase (isomerizing), EC 1.1.1.86
   NADPH + H+ + ALCTT ⇌ NADP + 2,3-Dihydroxy-isovalerate  (cytosol_0)
   Genes: (WP_071605616.1 or CDIF630_RS08755) or (CDIF630_RS08755 or WP_071605616.1)

11. 2,3-Dihydroxy-3-methylbutanoate hydro-lyase, EC 4.2.1.9
   2,3-Dihydroxy-isovalerate → H2O + 3-Methyl-2-oxobutanoate  (cytosol_0)
   Genes: CDIF630_RS11255 or WP_011861428.1